One subsystem of EMBL GEMs Bifidobacterium bifidum PRL2010, a genome-scale metabolic model of Bifidobacterium bifidum PRL2010: 79 reactions and 9 genes.
The model file names no subsystems; reactions are grouped by the subsystem or pathway that their identifiers have in BiGG, VMH, KEGG or MetaCyc, so a group may be only a fragment of its pathway.

- Dodecanoyl-ACP (n-C12:0ACP) + H+ + Phosphate -> Acyl carrier protein + Dodecanoly-phosphate (n-C12:0) in the cytosol. Acyl-(acyl carrier protein):phosphate acyltransferase (C12:0), no gene assigned.
- Dodecanoly-phosphate (n-C12:0) + H2O -> Dodecanoate (n-C12:0) + 2 H+ + Phosphate in the cytosol. Acylphosphatase (C12:0), encoded by YP_003970443.1.
- 2-Acyl-sn-glycero-3-phosphoethanolamine (n-C12:0) + ATP + Dodecanoate (n-C12:0) -> AMP + Phosphatidylethanolamine (didodecanoyl, n-C12:0) + Diphosphate in the cytosol. 2-acyl-glycerophospho-ethanolamine acyltransferase (n-C12:0), encoded by YP_003971179.1.
- 2-Acyl-sn-glycero-3-phosphoglycerol (n-C12:0) + ATP + Dodecanoate (n-C12:0) -> AMP + Phosphatidylglycerol (didodecanoyl, n-C12:0) + Diphosphate in the cytosol. 2-acyl-glycerophospho-glycerol acyltransferase (n-C12:0), encoded by YP_003971179.1.
- H+ + Myristoyl-ACP (n-C14:0ACP) + Phosphate -> Acyl carrier protein + Tetradecanoyl-phosphate (n-C14:0) in the cytosol. Acyl-(acyl carrier protein):phosphate acyltransferase (C14:0), no gene assigned.
- H2O + Tetradecanoyl-phosphate (n-C14:0) -> 2 H+ + Phosphate + Tetradecanoate (n-C14:0) in the cytosol. Acylphosphatase (C14:0), encoded by YP_003970443.1.
- 2-Acyl-sn-glycero-3-phosphoethanolamine (n-C14:0) + ATP + Tetradecanoate (n-C14:0) -> AMP + Phosphatidylethanolamine (ditetradecanoyl, n-C14:0) + Diphosphate in the cytosol. 2-acyl-glycerophospho-ethanolamine acyltransferase (n-C14:0), encoded by YP_003971179.1.
- 2-Acyl-sn-glycero-3-phosphoglycerol (n-C14:0) + ATP + Tetradecanoate (n-C14:0) -> AMP + Phosphatidylglycerol (ditetradecanoyl, n-C14:0) + Diphosphate in the cytosol. 2-acyl-glycerophospho-glycerol acyltransferase (n-C14:0), encoded by YP_003971179.1.
- H+ + Phosphate + Cis-tetradec-7-enoyl-[acyl-carrier protein] (n-C14:1) -> Acyl carrier protein + Tetradecanoyl-phosphate (n-C14:1) in the cytosol. Acyl-(acyl carrier protein):phosphate acyltransferase (C14:1), no gene assigned.
- H2O + Tetradecanoyl-phosphate (n-C14:1) -> 2 H+ + Phosphate + Tetradecenoate (n-C14:1) in the cytosol. Acylphosphatase (C14:1), encoded by YP_003970443.1.
- 2-Acyl-sn-glycero-3-phosphoethanolamine (n-C14:1) + ATP + Tetradecenoate (n-C14:1) -> AMP + Phosphatidylethanolamine (ditetradec-7-enoyl, n-C14:1) + Diphosphate in the cytosol. 2-acyl-glycerophospho-ethanolamine acyltransferase (n-C14:1), encoded by YP_003971179.1.
- 2-Acyl-sn-glycero-3-phosphoglycerol (n-C14:1) + ATP + Tetradecenoate (n-C14:1) -> AMP + Phosphatidylglycerol (ditetradec-7-enoyl, n-C14:1) + Diphosphate in the cytosol. 2-acyl-glycerophospho-glycerol acyltransferase (n-C14:1), encoded by YP_003971179.1.
- H+ + Cis-hexadec-9-enoyl-[acyl-carrier protein] (n-C16:1) + Phosphate -> Acyl carrier protein + Hexadecanoyl-phosphate (n-C16:1) in the cytosol. Acyl-(acyl carrier protein):phosphate acyltransferase (C16:1), no gene assigned.
- H2O + Hexadecanoyl-phosphate (n-C16:1) -> 2 H+ + Hexadecenoate (n-C16:1) + Phosphate in the cytosol. Acylphosphatase (C16:1), encoded by YP_003970443.1.
- 2-Acyl-sn-glycero-3-phosphoethanolamine (n-C16:1) + ATP + Hexadecenoate (n-C16:1) -> AMP + Phosphatidylethanolamine (dihexadec-9enoyl, n-C16:1) + Diphosphate in the cytosol. 2-acyl-glycerophospho-ethanolamine acyltransferase (n-C16:1), encoded by YP_003971179.1.
- 2-Acyl-sn-glycero-3-phosphoglycerol (n-C16:1) + ATP + Hexadecenoate (n-C16:1) -> AMP + Phosphatidylglycerol (dihexadec-9-enoyl, n-C16:1) + Diphosphate in the cytosol. 2-acyl-glycerophospho-glycerol acyltransferase (n-C16:1), encoded by YP_003971179.1.
- H+ + Octadecanoyl-ACP (n-C18:0ACP) + Phosphate -> Acyl carrier protein + Octadecanoyl-phosphate (n-C18:0) in the cytosol. Acyl-(acyl carrier protein):phosphate acyltransferase (C18:0), no gene assigned.
- H2O + Octadecanoyl-phosphate (n-C18:0) -> 2 H+ + Octadecanoate (n-C18:0) + Phosphate in the cytosol. Acylphosphatase (C18:0), encoded by YP_003970443.1.
- 2-Acyl-sn-glycero-3-phosphoethanolamine (n-C18:0) + ATP + Octadecanoate (n-C18:0) -> AMP + Phosphatidylethanolamine (dioctadecanoyl, n-C18:0) + Diphosphate in the cytosol. 2-acyl-glycerophospho-ethanolamine acyltransferase (n-C18:0) (EC 2.3.1.40), encoded by YP_003971179.1.
- H+ + Cis-octadec-11-enoyl-[acyl-carrier protein] (n-C18:1) + Phosphate -> Acyl carrier protein + Octadecanoyl-phosphate (n-C18:1) in the cytosol. Acyl-(acyl carrier protein):phosphate acyltransferase (C18:1), no gene assigned.
- H2O + Octadecanoyl-phosphate (n-C18:1) -> 2 H+ + Octadecenoate (n-C18:1) + Phosphate in the cytosol. Acylphosphatase (C18:1), encoded by YP_003970443.1.
- 2-Acyl-sn-glycero-3-phosphoethanolamine (n-C18:1) + ATP + Octadecenoate (n-C18:1) -> AMP + Phosphatidylethanolamine (dioctadec-11-enoyl, n-C18:1) + Diphosphate in the cytosol. 2-acyl-glycerophospho-ethanolamine acyltransferase (n-C18:1), encoded by YP_003971179.1.
- 2-Acyl-sn-glycero-3-phosphoethanolamine (n-C16:0) + H2O -> Sn-Glycero-3-phosphoethanolamine + H+ + Hexadecanoate (n-C16:0) in the cytosol. Lysophospholipase L2 (2-acylglycerophosphoethanolamine, n-C16:0) (EC 3.1.1.5), encoded by YP_003970284.1.
- Sn-Glycero-3-phosphoethanolamine + H2O -> Ethanolamine + Glycerol 3-phosphate + H+ in the cytosol. Glycerophosphodiester phosphodiesterase (Glycerophosphoethanolamine) (EC 3.1.4.46), encoded by YP_003970400.1 or YP_003970426.1.
- Dodecanoyl-ACP (n-C12:0ACP) + Glycerol 3-phosphate -> 1-dodecanoyl-sn-glycerol 3-phosphate + Acyl carrier protein in the cytosol. Glycerol-3-phosphate acyltransferase (C12:0) (EC 2.3.1.15), no gene assigned.
- 1-dodecanoyl-sn-glycerol 3-phosphate + Dodecanoyl-ACP (n-C12:0ACP) -> Acyl carrier protein + 1,2-didodecanoyl-sn-glycerol 3-phosphate in the cytosol. 1-tetradecanoyl-sn-glycerol 3-phosphate O-acyltransferase (n-C12:0) (EC 2.3.1.51), no gene assigned.
- CTP + H+ + 1,2-didodecanoyl-sn-glycerol 3-phosphate -> CDP-1,2-didodecanoylglycerol + Diphosphate in the cytosol. CDP-diacylglycerol synthetase (n-C12:0) (EC 2.7.7.41), encoded by YP_003971167.1.
- CDP-1,2-didodecanoylglycerol + Glycerol 3-phosphate -> CMP + H+ + Phosphatidylglycerophosphate (didodecanoyl, n-C12:0) in the cytosol. Phosphatidylglycerol synthase (n-C12:0) (EC 2.7.8.5), no gene assigned.
- Glycerol 3-phosphate + Myristoyl-ACP (n-C14:0ACP) -> 1-tetradecanoyl-sn-glycerol 3-phosphate + Acyl carrier protein in the cytosol. Glycerol-3-phosphate acyltransferase (C14:0) (EC 2.3.1.15), no gene assigned.
- 1-tetradecanoyl-sn-glycerol 3-phosphate + Myristoyl-ACP (n-C14:0ACP) -> Acyl carrier protein + 1,2-ditetradecanoyl-sn-glycerol 3-phosphate in the cytosol. 1-tetradecanoyl-sn-glycerol 3-phosphate O-acyltransferase (n-C14:0) (EC 2.3.1.51), no gene assigned.
- CTP + H+ + 1,2-ditetradecanoyl-sn-glycerol 3-phosphate -> CDP-1,2-ditetradecanoylglycerol + Diphosphate in the cytosol. CDP-diacylglycerol synthetase (n-C14:0) (EC 2.7.7.41), encoded by YP_003971167.1.
- CDP-1,2-ditetradecanoylglycerol + Glycerol 3-phosphate -> CMP + H+ + Phosphatidylglycerophosphate (ditetradecanoyl, n-C14:0) in the cytosol. Phosphatidylglycerol synthase (n-C14:0), no gene assigned.
- Glycerol 3-phosphate + Cis-tetradec-7-enoyl-[acyl-carrier protein] (n-C14:1) -> 1-tetradec-7-enoyl-sn-glycerol 3-phosphate + Acyl carrier protein in the cytosol. Glycerol-3-phosphate acyltransferase (C14:1) (EC 2.3.1.15), no gene assigned.
- 1-tetradec-7-enoyl-sn-glycerol 3-phosphate + Cis-tetradec-7-enoyl-[acyl-carrier protein] (n-C14:1) -> Acyl carrier protein + 1,2-ditetradec-7-enoyl-sn-glycerol 3-phosphate in the cytosol. 1-tetradec-7-enoyl-sn-glycerol 3-phosphate O-acyltransferase (n-C14:1) (EC 2.3.1.51), no gene assigned.
- CTP + H+ + 1,2-ditetradec-7-enoyl-sn-glycerol 3-phosphate -> CDP-1,2-ditetradec-7-enoylglycerol + Diphosphate in the cytosol. CDP-diacylglycerol synthetase (n-C14:1) (EC 2.7.7.41), encoded by YP_003971167.1.
- CDP-1,2-ditetradec-7-enoylglycerol + Glycerol 3-phosphate -> CMP + H+ + Phosphatidylglycerophosphate (ditetradec-7-enoyl, n-C14:1) in the cytosol. Phosphatidylglycerol synthase (n-C14:1), no gene assigned.
- Glycerol 3-phosphate + Palmitoyl-ACP (n-C16:0ACP) -> 1-hexadecanoyl-sn-glycerol 3-phosphate + Acyl carrier protein in the cytosol. Glycerol-3-phosphate acyltransferase (C16:0) (EC 2.3.1.15), no gene assigned.
- 1-hexadecanoyl-sn-glycerol 3-phosphate + Palmitoyl-ACP (n-C16:0ACP) -> Acyl carrier protein + 1,2-dihexadecanoyl-sn-glycerol 3-phosphate in the cytosol. 1-hexadecanoyl-sn-glycerol 3-phosphate O-acyltransferase (n-C16:0) (EC 2.3.1.51), encoded by YP_003971353.1.
- CTP + H+ + 1,2-dihexadecanoyl-sn-glycerol 3-phosphate -> CDP-1,2-dihexadecanoylglycerol + Diphosphate in the cytosol. CDP-diacylglycerol synthetase (n-C16:0) (EC 2.7.7.41), encoded by YP_003971167.1.
- CDP-1,2-dihexadecanoylglycerol + Glycerol 3-phosphate -> CMP + H+ + Phosphatidylglycerophosphate (dihexadecanoyl, n-C16:0) in the cytosol. Phosphatidylglycerol synthase (n-C16:0) (EC 2.7.8.5), encoded by YP_003971102.1.
- CDP-1,2-dihexadecanoylglycerol + L-Serine -> CMP + H+ + Phosphatidylserine (dihexadecanoyl, n-C16:0) in the cytosol. Phosphatidylserine syntase (n-C16:0) (EC 2.7.8.8), no gene assigned.
- H+ + Phosphatidylserine (dihexadecanoyl, n-C16:0) -> CO2 + Phosphatidylethanolamine (dihexadecanoyl, n-C16:0) in the cytosol. Phosphatidylserine decarboxylase (n-C16:0) (EC 4.1.1.65), no gene assigned.
- Glycerol 3-phosphate + Cis-hexadec-9-enoyl-[acyl-carrier protein] (n-C16:1) -> 1-hexadec-9-enoyl-sn-glycerol 3-phosphate + Acyl carrier protein in the cytosol. Glycerol-3-phosphate acyltransferase (C16:1) (EC 2.3.1.15), no gene assigned.
- 1-hexadec-9-enoyl-sn-glycerol 3-phosphate + Cis-hexadec-9-enoyl-[acyl-carrier protein] (n-C16:1) -> Acyl carrier protein + 1,2-dihexadec-9-enoyl-sn-glycerol 3-phosphate in the cytosol. 1-hexadec-7-enoyl-sn-glycerol 3-phosphate O-acyltransferase (n-C16:1) (EC 2.3.1.51), no gene assigned.
- CTP + H+ + 1,2-dihexadec-9-enoyl-sn-glycerol 3-phosphate -> CDP-1,2-dihexadec-9-enoylglycerol + Diphosphate in the cytosol. CDP-diacylglycerol synthetase (n-C16:1) (EC 2.7.7.41), encoded by YP_003971167.1.
- CDP-1,2-dihexadec-9-enoylglycerol + Glycerol 3-phosphate -> CMP + H+ + Phosphatidylglycerophosphate (dihexadec-9-enoyl, n-C16:1) in the cytosol. Phosphatidylglycerol synthase (n-C16:1) (EC 2.7.8.5), no gene assigned.
- Glycerol 3-phosphate + Octadecanoyl-ACP (n-C18:0ACP) -> 1-octadecanoyl-sn-glycerol 3-phosphate + Acyl carrier protein in the cytosol. Glycerol-3-phosphate acyltransferase (C18:0) (EC 2.3.1.15), no gene assigned.
- 1-octadecanoyl-sn-glycerol 3-phosphate + Octadecanoyl-ACP (n-C18:0ACP) -> Acyl carrier protein + 1,2-dioctadecanoyl-sn-glycerol 3-phosphate in the cytosol. 1-octadecanoyl-sn-glycerol 3-phosphate O-acyltransferase (n-C18:0) (EC 2.3.1.51), no gene assigned.
- CTP + H+ + 1,2-dioctadecanoyl-sn-glycerol 3-phosphate -> CDP-1,2-dioctadecanoylglycerol + Diphosphate in the cytosol. CDP-diacylglycerol synthetase (n-C18:0) (EC 2.7.7.41), encoded by YP_003971167.1.
- CDP-1,2-dioctadecanoylglycerol + L-Serine -> CMP + H+ + Phosphatidylserine (dioctadecanoyl, n-C18:0) in the cytosol. Phosphatidylserine syntase (n-C18:0) (EC 2.7.8.8), no gene assigned.
- H+ + Phosphatidylserine (dioctadecanoyl, n-C18:0) -> CO2 + Phosphatidylethanolamine (dioctadecanoyl, n-C18:0) in the cytosol. Phosphatidylserine decarboxylase (n-C18:0) (EC 4.1.1.65), no gene assigned.
- Glycerol 3-phosphate + NAD+ <-> Dihydroxyacetone phosphate + H+ + NADH in the cytosol. Glycerol-3-phosphate dehydrogenase (NAD) (EC 1.1.1.94), encoded by YP_003970424.1.
- 2-Acyl-sn-glycero-3-phosphoethanolamine (n-C16:0) + ATP + Hexadecanoate (n-C16:0) -> AMP + Phosphatidylethanolamine (dihexadecanoyl, n-C16:0) + Diphosphate in the cytosol. 2-acyl-glycerophospho-ethanolamine acyltransferase (n-C16:0) (EC 2.3.1.40), encoded by YP_003971179.1.
- 2-Acyl-sn-glycero-3-phosphoglycerol (n-C16:0) + ATP + Hexadecanoate (n-C16:0) -> AMP + Phosphatidylglycerol (dihexadecanoyl, n-C16:0) + Diphosphate in the cytosol. 2-acyl-glycerophospho-glycerol acyltransferase (n-C16:0), encoded by YP_003971179.1.
- 2-Acyl-sn-glycero-3-phosphoethanolamine (n-C18:0) + H2O -> Sn-Glycero-3-phosphoethanolamine + H+ + Octadecanoate (n-C18:0) in the cytosol. Lysophospholipase L2 (2-acylglycerophosphoethanolamine, n-C18:0) (EC 3.1.1.5), encoded by YP_003970284.1.
- 2-Acyl-sn-glycero-3-phosphoglycerol (n-C12:0) + H2O -> Dodecanoate (n-C12:0) + Glycerophosphoglycerol + H+ in the cytosol. Lysophospholipase L2 (2-acylglycerophosphoglycerol, n-C12:0), encoded by YP_003970284.1.
- Glycerophosphoglycerol + H2O -> Glycerol + Glycerol 3-phosphate + H+ in the cytosol. Glycerophosphodiester phosphodiesterase (Glycerophosphoglycerol) (EC 3.1.4.46), encoded by YP_003970426.1.
- 2-Acyl-sn-glycero-3-phosphoglycerol (n-C14:0) + H2O -> Glycerophosphoglycerol + H+ + Tetradecanoate (n-C14:0) in the cytosol. Lysophospholipase L2 (2-acylglycerophosphoglycerol, n-C14:0), encoded by YP_003970284.1.
- 2-Acyl-sn-glycero-3-phosphoglycerol (n-C14:1) + H2O -> Glycerophosphoglycerol + H+ + Tetradecenoate (n-C14:1) in the cytosol. Lysophospholipase L2 (2-acylglycerophosphoglycerol, n-C14:1), encoded by YP_003970284.1.
- 2-Acyl-sn-glycero-3-phosphoglycerol (n-C16:0) + H2O -> Glycerophosphoglycerol + H+ + Hexadecanoate (n-C16:0) in the cytosol. Lysophospholipase L2 (2-acylglycerophosphoglycerol, n-C16:0), encoded by YP_003970284.1.
- 2-Acyl-sn-glycero-3-phosphoglycerol (n-C16:1) + H2O -> Glycerophosphoglycerol + H+ + Hexadecenoate (n-C16:1) in the cytosol. Lysophospholipase L2 (2-acylglycerophosphoglycerol, n-C16:1), encoded by YP_003970284.1.
- H2O + Phosphatidylglycerophosphate (didodecanoyl, n-C12:0) -> Phosphatidylglycerol (didodecanoyl, n-C12:0) + Phosphate in the periplasm. Phosphatidylglycerol phosphate phosphatase (periplasm, n-C14:0) (EC 3.1.3.27), no gene assigned.
- H2O + Phosphatidylglycerol (didodecanoyl, n-C12:0) -> 2-Acyl-sn-glycero-3-phosphoglycerol (n-C12:0) + Dodecanoate (n-C12:0) + H+ in the periplasm. Phospholipase A1 (phosphatidylglycerol, n-C12:0) (periplasm), no gene assigned.
- H2O + Phosphatidylglycerophosphate (ditetradecanoyl, n-C14:0) -> Phosphatidylglycerol (ditetradecanoyl, n-C14:0) + Phosphate in the periplasm. Phosphatidylglycerol phosphate phosphatase (periplasm, n-C14:0), no gene assigned.
- H2O + Phosphatidylglycerol (ditetradecanoyl, n-C14:0) -> 2-Acyl-sn-glycero-3-phosphoglycerol (n-C14:0) + H+ + Tetradecanoate (n-C14:0) in the periplasm. Phospholipase A1 (phosphatidylglycerol, n-C14:0) (periplasm), no gene assigned.
- H2O + Phosphatidylglycerophosphate (ditetradec-7-enoyl, n-C14:1) -> Phosphatidylglycerol (ditetradec-7-enoyl, n-C14:1) + Phosphate in the periplasm. Phosphatidylglycerol phosphate phosphatase (periplasm, n-C14:1), no gene assigned.
- H2O + Phosphatidylglycerol (ditetradec-7-enoyl, n-C14:1) -> 2-Acyl-sn-glycero-3-phosphoglycerol (n-C14:1) + H+ + Tetradecenoate (n-C14:1) in the periplasm. Phospholipase A1 (phosphatidylglycerol, n-C14:1) (periplasm), no gene assigned.
- H2O + Phosphatidylglycerophosphate (dihexadecanoyl, n-C16:0) -> Phosphatidylglycerol (dihexadecanoyl, n-C16:0) + Phosphate in the periplasm. Phosphatidylglycerol phosphate phosphatase (periplasm, n-C16:0) (EC 3.1.3.27), no gene assigned.
- H2O + Phosphatidylglycerol (dihexadecanoyl, n-C16:0) -> 2-Acyl-sn-glycero-3-phosphoglycerol (n-C16:0) + H+ + Hexadecanoate (n-C16:0) in the periplasm. Phospholipase A1 (phosphatidylglycerol, n-C16:0) (periplasm), no gene assigned.
- H2O + Phosphatidylglycerophosphate (dihexadec-9-enoyl, n-C16:1) -> Phosphatidylglycerol (dihexadec-9-enoyl, n-C16:1) + Phosphate in the periplasm. Phosphatidylglycerol phosphate phosphatase (periplasm, n-C16:1) (EC 3.1.3.27), no gene assigned.
- H2O + Phosphatidylglycerol (dihexadec-9-enoyl, n-C16:1) -> 2-Acyl-sn-glycero-3-phosphoglycerol (n-C16:1) + H+ + Hexadecenoate (n-C16:1) in the periplasm. Phospholipase A1 (phosphatidylglycerol, n-C16:1) (periplasm), no gene assigned.
- H2O + Phosphatidylethanolamine (didodecanoyl, n-C12:0) -> 2-Acyl-sn-glycero-3-phosphoethanolamine (n-C12:0) + Dodecanoate (n-C12:0) + H+ in the periplasm. Phospholipase A1 (phosphatidylethanolamine, n-C12:0) (periplasm), no gene assigned.
- H2O + Phosphatidylethanolamine (ditetradecanoyl, n-C14:0) -> 2-Acyl-sn-glycero-3-phosphoethanolamine (n-C14:0) + H+ + Tetradecanoate (n-C14:0) in the periplasm. Phospholipase A1 (phosphatidylethanolamine, n-C14:0) (periplasm), no gene assigned.
- H2O + Phosphatidylethanolamine (ditetradec-7-enoyl, n-C14:1) -> 2-Acyl-sn-glycero-3-phosphoethanolamine (n-C14:1) + H+ + Tetradecenoate (n-C14:1) in the periplasm. Phospholipase A1 (phosphatidylethanolamine, n-C14:1) (periplasm), no gene assigned.
- H2O + Phosphatidylethanolamine (dihexadecanoyl, n-C16:0) -> 2-Acyl-sn-glycero-3-phosphoethanolamine (n-C16:0) + H+ + Hexadecanoate (n-C16:0) in the periplasm. Phospholipase A1 (phosphatidylethanolamine, n-C16:0) (periplasm) (EC 3.1.1.32), no gene assigned.
- H2O + Phosphatidylethanolamine (dihexadec-9enoyl, n-C16:1) -> 2-Acyl-sn-glycero-3-phosphoethanolamine (n-C16:1) + H+ + Hexadecenoate (n-C16:1) in the periplasm. Phospholipase A1 (phosphatidylethanolamine, n-C16:1) (periplasm), no gene assigned.
- H2O + Phosphatidylethanolamine (dioctadecanoyl, n-C18:0) -> 2-Acyl-sn-glycero-3-phosphoethanolamine (n-C18:0) + H+ + Octadecanoate (n-C18:0) in the periplasm. Phospholipase A1 (phosphatidylethanolamine, n-C18:0) (periplasm) (EC 3.1.1.32), no gene assigned.
- H2O + Phosphatidylethanolamine (dioctadec-11-enoyl, n-C18:1) -> 2-Acyl-sn-glycero-3-phosphoethanolamine (n-C18:1) + H+ + Octadecenoate (n-C18:1) in the periplasm. Phospholipase A1 (phosphatidylethanolamine, n-C18:1) (periplasm), no gene assigned.
- 5 H+ + 3 NADH + Sulfite -> 3 H2O + Hydrogen sulfide + 3 NAD+ in the cytosol. Sulfite reductase, no gene assigned.

Subsystem: Glycerophospholipid metabolism